A KEGG organism pathway
Organism: Paenibacillus sp. S25 (Prokaryotes > Bacteria > Bacilli > Paenibacillus)
The steps and any description are KEGG's general ones. This genome's genes are matched to them by orthology.
Only part of this genome's gene assignments is listed here.

[Reactions]
- Acetyl-[acyl-carrier protein] + Malonyl-[acyl-carrier protein] => Acetoacetyl-[acp]. Acetyl-[acyl-carrier protein] + Malonyl-[acyl-carrier protein] <=> Acetoacetyl-[acp] + CO2 + Acyl-carrier protein (R04355, EC 2.3.1.179). Catalysed by 3-oxoacyl-[acyl-carrier-protein] synthase II: fabF_3 (KAI37_01901).
- Butyryl-[acp] + Malonyl-[acyl-carrier protein] => 3-Oxohexanoyl-[acp]. Butyryl-[acp] + Malonyl-[acyl-carrier protein] <=> 3-Oxohexanoyl-[acp] + CO2 + Acyl-carrier protein (R04952, EC 2.3.1.179). Catalysed by 3-oxoacyl-[acyl-carrier-protein] synthase II: fabF_3.
- Hexanoyl-[acp] + Malonyl-[acyl-carrier protein] => 3-Oxooctanoyl-[acp]. Hexanoyl-[acp] + Malonyl-[acyl-carrier protein] <=> 3-Oxooctanoyl-[acp] + CO2 + Acyl-carrier protein (R04957, EC 2.3.1.179). Catalysed by 3-oxoacyl-[acyl-carrier-protein] synthase II: fabF_3.
- Octanoyl-[acp] + Malonyl-[acyl-carrier protein] => 3-Oxodecanoyl-[acp]. Octanoyl-[acp] + Malonyl-[acyl-carrier protein] <=> 3-Oxodecanoyl-[acp] + CO2 + Acyl-carrier protein (R04960, EC 2.3.1.179). Catalysed by 3-oxoacyl-[acyl-carrier-protein] synthase II: fabF_3.
- Decanoyl-[acp] + Malonyl-[acyl-carrier protein] => 3-Oxododecanoyl-[acp]. Decanoyl-[acp] + Malonyl-[acyl-carrier protein] <=> 3-Oxododecanoyl-[acp] + CO2 + Acyl-carrier protein (R04963, EC 2.3.1.179). Catalysed by 3-oxoacyl-[acyl-carrier-protein] synthase II: fabF_3.
- Dodecanoyl-[acyl-carrier protein] + Malonyl-[acyl-carrier protein] => 3-Oxotetradecanoyl-[acp]. Dodecanoyl-[acyl-carrier protein] + Malonyl-[acyl-carrier protein] <=> 3-Oxotetradecanoyl-[acp] + CO2 + Acyl-carrier protein (R04726, EC 2.3.1.179). Catalysed by 3-oxoacyl-[acyl-carrier-protein] synthase II: fabF_3.
- Tetradecanoyl-[acp] + Malonyl-[acyl-carrier protein] => 3-Oxohexadecanoyl-[acp]. Tetradecanoyl-[acp] + Malonyl-[acyl-carrier protein] <=> 3-Oxohexadecanoyl-[acp] + CO2 + Acyl-carrier protein (R04968, EC 2.3.1.179). Catalysed by 3-oxoacyl-[acyl-carrier-protein] synthase II: fabF_3.
- Acetyl-CoA => Malonyl-CoA. ATP + Acetyl-CoA + HCO3- <=> ADP + Orthophosphate + Malonyl-CoA (R00742, EC 6.4.1.2). Catalysed by acetyl-CoA carboxylase, biotin carboxylase subunit: accC (KAI37_03219).
- Hexadecanoyl-[acp] => 3-Oxostearoyl-[acp]. Hexadecanoyl-[acp] + Malonyl-[acyl-carrier protein] <=> 3-Oxostearoyl-[acp] + Acyl-carrier protein + CO2 (R07762, EC 2.3.1.179). Catalysed by 3-oxoacyl-[acyl-carrier-protein] synthase II: fabF_3.

This pathway is Fatty acid metabolism - Paenibacillus sp. S25.
KEGG pathway pasb01212
Class: Pathway map
